Lipoic acid metabolism - Agrobacterium sp. 13-2099-1-2
KEGG pathway agrz00785
Organism: Agrobacterium sp. 13-2099-1-2 (Prokaryotes > Bacteria > Alphaproteobacteria > Agrobacterium)
Projected from a reference pathway through KEGG orthologs, so not all of it need apply to this organism.
Class: Metabolism > Metabolism of cofactors and vitamins

Pyruvate oxidation, pyruvate => acetyl-CoA (module M00307, complete in this genome):
1. Pyruvate + Thiamin diphosphate => 2-(alpha-Hydroxyethyl)thiamine diphosphate. Pyruvate + Thiamin diphosphate <=> 2-(alpha-Hydroxyethyl)thiamine diphosphate + CO2 (R00014, EC 1.2.4.1). Catalysed by pyruvate dehydrogenase E1 component subunit alpha: pdhA (A6U84_05135); pyruvate dehydrogenase E1 component subunit beta: A6U84_05140.
2. 2-(alpha-Hydroxyethyl)thiamine diphosphate + Enzyme N6-(lipoyl)lysine <=> [Dihydrolipoyllysine-residue acetyltransferase] S-acetyldihydrolipoyllysine + Thiamin diphosphate (R03270, EC 1.2.4.1). Catalysed by pyruvate dehydrogenase E1 component subunit alpha: pdhA; pyruvate dehydrogenase E1 component subunit beta: A6U84_05140.
3. [Dihydrolipoyllysine-residue acetyltransferase] S-acetyldihydrolipoyllysine => Acetyl-CoA + Enzyme N6-(dihydrolipoyl)lysine. Acetyl-CoA + Enzyme N6-(dihydrolipoyl)lysine <=> CoA + [Dihydrolipoyllysine-residue acetyltransferase] S-acetyldihydrolipoyllysine (R02569, EC 2.3.1.12). Catalysed by pyruvate dehydrogenase E2 component (dihydrolipoyllysine-residue acetyltransferase): A6U84_05145.
  Alternative to steps 1-3: Pyruvate => Acetyl-CoA. Pyruvate + CoA + NAD+ <=> Acetyl-CoA + CO2 + NADH + H+ (R00209, EC 1.2.1.104). Catalysed by pyruvate dehydrogenase E1 component subunit alpha: pdhA; pyruvate dehydrogenase E1 component subunit beta: A6U84_05140; dihydrolipoyl dehydrogenase: lpdA (A6U84_05155), lpdA (A6U84_10990); pyruvate dehydrogenase E2 component (dihydrolipoyllysine-residue acetyltransferase): A6U84_05145.
4. Enzyme N6-(dihydrolipoyl)lysine <=> Enzyme N6-(lipoyl)lysine. Enzyme N6-(dihydrolipoyl)lysine + NAD+ <=> Enzyme N6-(lipoyl)lysine + NADH + H+ (R07618, EC 1.8.1.4). Catalysed by dihydrolipoyl dehydrogenase: lpdA.

Lipoic acid biosynthesis, plants and bacteria, octanoyl-ACP => dihydrolipoyl-E2/H (module M00881, complete in this genome):
1. Octanoyl-[acp] => [Lipoyl-carrier protein E2]-N6-octanoyl-L-lysine. Octanoyl-[acp] + Lipoyl-carrier protein E2 <=> [Lipoyl-carrier protein E2]-N6-octanoyl-L-lysine + Acyl-carrier protein (R12427, EC 2.3.1.181). Catalysed by lipoyl(octanoyl) transferase: lipB (A6U84_05855).
2. [Lipoyl-carrier protein E2]-N6-octanoyl-L-lysine => Enzyme N6-(dihydrolipoyl)lysine. [Lipoyl-carrier protein E2]-N6-octanoyl-L-lysine + [Fe-S] cluster scaffold protein carrying a [4Fe-4S]2+ cluster + 2 S-Adenosyl-L-methionine + 2 Reduced [2Fe-2S] ferredoxin + 8 H+ <=> Enzyme N6-(dihydrolipoyl)lysine + [Fe-S] cluster scaffold protein + 2 Hydrogen sulfide + 4 Fe2+ + 2 L-Methionine + 2 5'-Deoxyadenosine + 2 Oxidized [2Fe-2S] ferredoxin (R12423, EC 2.8.1.8). Catalysed by lipoyl synthase: lipA (A6U84_05165).
3. From the substrate of step 1: Octanoyl-[acp] => [Glycine cleavage system H]-N6-octanoyl-L-lysine. Octanoyl-[acp] + Glycine cleavage system H <=> [Glycine cleavage system H]-N6-octanoyl-L-lysine + Acyl-carrier protein (R12428, EC 2.3.1.181). Catalysed by lipoyl(octanoyl) transferase: lipB.
4. [Glycine cleavage system H]-N6-octanoyl-L-lysine => Dihydrolipoylprotein. [Glycine cleavage system H]-N6-octanoyl-L-lysine + [Fe-S] cluster scaffold protein carrying a [4Fe-4S]2+ cluster + 2 S-Adenosyl-L-methionine + 2 Reduced [2Fe-2S] ferredoxin + 8 H+ <=> Dihydrolipoylprotein + [Fe-S] cluster scaffold protein + 2 Hydrogen sulfide + 4 Fe2+ + 2 L-Methionine + 2 5'-Deoxyadenosine + 2 Oxidized [2Fe-2S] ferredoxin (R12424, EC 2.8.1.8). Catalysed by lipoyl synthase: lipA.

Glycine cleavage system (module M00621, complete in this genome):
1. Glycine + Lipoylprotein <=> [Protein]-S8-aminomethyldihydrolipoyllysine + CO2 (R03425, EC 1.4.4.2). Catalysed by glycine cleavage system P protein (glycine dehydrogenase): gcvP (A6U84_05295).
2. [Protein]-S8-aminomethyldihydrolipoyllysine + Tetrahydrofolate <=> Dihydrolipoylprotein + 5,10-Methylenetetrahydrofolate + Ammonia (R04125, EC 2.1.2.10). Catalysed by glycine cleavage system T protein (aminomethyltransferase): gcvT (A6U84_05305).
3. Dihydrolipoylprotein <=> Lipoylprotein. Dihydrolipoylprotein + NAD+ <=> Lipoylprotein + NADH + H+ (R03815, EC 1.8.1.4). Catalysed by dihydrolipoyl dehydrogenase: lpdA.
4. From the substrate of step 2: Glycine + Tetrahydrofolate => Ammonia + 5,10-Methylenetetrahydrofolate. Glycine + Tetrahydrofolate + NAD+ <=> 5,10-Methylenetetrahydrofolate + Ammonia + CO2 + NADH + H+ (R01221, EC 1.4.1.27). Catalysed by glycine cleavage system P protein (glycine dehydrogenase): gcvP; dihydrolipoyl dehydrogenase: lpdA; glycine cleavage system T protein (aminomethyltransferase): gcvT; glycine cleavage system H protein: gcvH (A6U84_05300).

Further reactions:
  Links Enzyme N6-(dihydrolipoyl)lysine + 2-Methylpropanoyl-CoA and [Dihydrolipoyllysine-residue (2-methylpropanoyl)transferase] S-(2-methylpropanoyl)dihydrolipoyllysine. 2-Methylpropanoyl-CoA + Enzyme N6-(dihydrolipoyl)lysine <=> CoA + [Dihydrolipoyllysine-residue (2-methylpropanoyl)transferase] S-(2-methylpropanoyl)dihydrolipoyllysine (R02662, EC 2.3.1.168). Catalysed by 2-oxoisovalerate dehydrogenase E2 component (dihydrolipoyl transacylase): A6U84_16365.
  Links Enzyme N6-(dihydrolipoyl)lysine + (S)-2-Methylbutanoyl-CoA and [Dihydrolipoyllysine-residue (2-methylpropanoyl)transferase] S-(2-methylbutanoyl)dihydrolipoyllysine. (S)-2-Methylbutanoyl-CoA + Enzyme N6-(dihydrolipoyl)lysine <=> CoA + [Dihydrolipoyllysine-residue (2-methylpropanoyl)transferase] S-(2-methylbutanoyl)dihydrolipoyllysine (R03174, EC 2.3.1.168). Catalysed by 2-oxoisovalerate dehydrogenase E2 component (dihydrolipoyl transacylase): A6U84_16365.
  Links Enzyme N6-(dihydrolipoyl)lysine + 3-Methylbutanoyl-CoA and [Dihydrolipoyllysine-residue (2-methylpropanoyl)transferase] S-(3-methylbutanoyl)dihydrolipoyllysine. 3-Methylbutanoyl-CoA + Enzyme N6-(dihydrolipoyl)lysine <=> CoA + [Dihydrolipoyllysine-residue (2-methylpropanoyl)transferase] S-(3-methylbutanoyl)dihydrolipoyllysine (R04097, EC 2.3.1.168). Catalysed by 2-oxoisovalerate dehydrogenase E2 component (dihydrolipoyl transacylase): A6U84_16365.
  2-Oxoglutarate + Thiamin diphosphate => 3-Carboxy-1-hydroxypropyl-ThPP. 2-Oxoglutarate + Thiamin diphosphate <=> 3-Carboxy-1-hydroxypropyl-ThPP + CO2 (R00621, EC 1.2.4.2). Catalysed by 2-oxoglutarate dehydrogenase E1 component: A6U84_11010.
  3-Carboxy-1-hydroxypropyl-ThPP + Enzyme N6-(lipoyl)lysine <=> [Dihydrolipoyllysine-residue succinyltransferase] S-succinyldihydrolipoyllysine + Thiamin diphosphate (R03316, EC 1.2.4.2). Catalysed by 2-oxoglutarate dehydrogenase E1 component: A6U84_11010.
  Links Thiamin diphosphate + 3-Methyl-2-oxobutanoic acid and 2-Methyl-1-hydroxypropyl-ThPP. 3-Methyl-2-oxobutanoic acid + Thiamin diphosphate <=> 2-Methyl-1-hydroxypropyl-ThPP + CO2 (R07599, EC 1.2.4.4). Catalysed by 2-oxoisovalerate dehydrogenase E1 component subunit alpha: A6U84_16375; 2-oxoisovalerate dehydrogenase E1 component subunit beta: A6U84_16370.
  Links 2-Methyl-1-hydroxypropyl-ThPP + Enzyme N6-(lipoyl)lysine and Thiamin diphosphate + [Dihydrolipoyllysine-residue (2-methylpropanoyl)transferase] S-(2-methylpropanoyl)dihydrolipoyllysine. 2-Methyl-1-hydroxypropyl-ThPP + Enzyme N6-(lipoyl)lysine <=> [Dihydrolipoyllysine-residue (2-methylpropanoyl)transferase] S-(2-methylpropanoyl)dihydrolipoyllysine + Thiamin diphosphate (R07600, EC 1.2.4.4). Catalysed by 2-oxoisovalerate dehydrogenase E1 component subunit alpha: A6U84_16375; 2-oxoisovalerate dehydrogenase E1 component subunit beta: A6U84_16370.
  Links Thiamin diphosphate + 4-Methyl-2-oxopentanoate and 3-Methyl-1-hydroxybutyl-ThPP. 4-Methyl-2-oxopentanoate + Thiamin diphosphate <=> 3-Methyl-1-hydroxybutyl-ThPP + CO2 (R07601, EC 1.2.4.4). Catalysed by 2-oxoisovalerate dehydrogenase E1 component subunit alpha: A6U84_16375; 2-oxoisovalerate dehydrogenase E1 component subunit beta: A6U84_16370.
  Links 3-Methyl-1-hydroxybutyl-ThPP + Enzyme N6-(lipoyl)lysine and Thiamin diphosphate + [Dihydrolipoyllysine-residue (2-methylpropanoyl)transferase] S-(3-methylbutanoyl)dihydrolipoyllysine. 3-Methyl-1-hydroxybutyl-ThPP + Enzyme N6-(lipoyl)lysine <=> [Dihydrolipoyllysine-residue (2-methylpropanoyl)transferase] S-(3-methylbutanoyl)dihydrolipoyllysine + Thiamin diphosphate (R07602, EC 1.2.4.4). Catalysed by 2-oxoisovalerate dehydrogenase E1 component subunit alpha: A6U84_16375; 2-oxoisovalerate dehydrogenase E1 component subunit beta: A6U84_16370.
  Links Thiamin diphosphate + (S)-3-Methyl-2-oxopentanoic acid and 2-Methyl-1-hydroxybutyl-ThPP. (S)-3-Methyl-2-oxopentanoic acid + Thiamin diphosphate <=> 2-Methyl-1-hydroxybutyl-ThPP + CO2 (R07603, EC 1.2.4.4). Catalysed by 2-oxoisovalerate dehydrogenase E1 component subunit alpha: A6U84_16375; 2-oxoisovalerate dehydrogenase E1 component subunit beta: A6U84_16370.
  Links 2-Methyl-1-hydroxybutyl-ThPP + Enzyme N6-(lipoyl)lysine and Thiamin diphosphate + [Dihydrolipoyllysine-residue (2-methylpropanoyl)transferase] S-(2-methylbutanoyl)dihydrolipoyllysine. 2-Methyl-1-hydroxybutyl-ThPP + Enzyme N6-(lipoyl)lysine <=> [Dihydrolipoyllysine-residue (2-methylpropanoyl)transferase] S-(2-methylbutanoyl)dihydrolipoyllysine + Thiamin diphosphate (R07604, EC 1.2.4.4). Catalysed by 2-oxoisovalerate dehydrogenase E1 component subunit alpha: A6U84_16375; 2-oxoisovalerate dehydrogenase E1 component subunit beta: A6U84_16370.
  [Dihydrolipoyllysine-residue succinyltransferase] S-glutaryldihydrolipoyllysine => Enzyme N6-(dihydrolipoyl)lysine + Glutaryl-CoA. Glutaryl-CoA + Enzyme N6-(dihydrolipoyl)lysine <=> CoA + [Dihydrolipoyllysine-residue succinyltransferase] S-glutaryldihydrolipoyllysine (R02571, EC 2.3.1.61). Catalysed by 2-oxoglutarate dehydrogenase E2 component (dihydrolipoamide succinyltransferase): odhB (A6U84_11005).
  [Dihydrolipoyllysine-residue succinyltransferase] S-succinyldihydrolipoyllysine => Succinyl-CoA + Enzyme N6-(dihydrolipoyl)lysine. Succinyl-CoA + Enzyme N6-(dihydrolipoyl)lysine <=> CoA + [Dihydrolipoyllysine-residue succinyltransferase] S-succinyldihydrolipoyllysine (R02570, EC 2.3.1.61). Catalysed by 2-oxoglutarate dehydrogenase E2 component (dihydrolipoamide succinyltransferase): odhB.

Modules complete in this genome:
  Glycine cleavage system (M00621)
  Pyruvate oxidation, pyruvate => acetyl-CoA (M00307)
  Lipoic acid biosynthesis, plants and bacteria, octanoyl-ACP => dihydrolipoyl-E2/H (M00881)
